# Microbial metabolism in diverse environments - Thermus thermophilus HB8 (part 2 of 2)
KEGG pathway ttj01120
Organism: Thermus thermophilus HB8 (Prokaryotes > Bacteria > Deinococcota > Thermus)
The steps and any description are KEGG's general ones. This genome's genes are matched to them by orthology.

## Further reactions
* (R)-(Homo)3-citrate <=> (-)-threo-Iso(homo)3-citrate (R10394, EC 4.2.1.114). Catalysed by methanogen homoaconitase large subunit: TTHA1911; methanogen homoaconitase small subunit: TTHA1910.
* (2S)-Ethylmalonyl-CoA <=> (2R)-Ethylmalonyl-CoA (R09979, EC 5.1.99.1). Catalysed by methylmalonyl-CoA/ethylmalonyl-CoA epimerase: TTHA0392.
* Oxaloacetate + Acetyl-CoA <=> Citrate. Citrate + CoA <=> Acetyl-CoA + H2O + Oxaloacetate (R00351, EC 2.3.3.1, 2.3.3.5). Catalysed by citrate synthase: TTHA1343.
* Isocitrate <=> Oxalosuccinate. Isocitrate + NADP+ <=> Oxalosuccinate + NADPH + H+ (R01899, EC 1.1.1.42). Catalysed by isocitrate dehydrogenase: TTHA1535.
* Oxalosuccinate <=> 2-Oxoglutarate. Oxalosuccinate <=> 2-Oxoglutarate + CO2 (R00268, EC 1.1.1.42). Catalysed by isocitrate dehydrogenase: TTHA1535.
* 2-Oxoglutarate <=> L-Glutamate. L-Glutamate + NADP+ + H2O <=> 2-Oxoglutarate + Ammonia + NADPH + H+ (R00248, EC 1.4.1.13, 1.4.1.3). Catalysed by glutamate dehydrogenase (NAD(P)+): TTHA1576, TTHA1577; glutamate synthase (NADPH) large chain: TTHA1468.
* 5-Oxopentanoate <=> Glutarate. 5-Oxopentanoate + NAD+ + H2O <=> Glutarate + NADH + H+ (R02401, EC 1.2.1.20). Catalysed by succinate-semialdehyde dehydrogenase / glutarate-semialdehyde dehydrogenase: TTHA0996.
* Glutaryl-CoA <=> Crotonoyl-CoA. Glutaryl-CoA + Electron-transferring flavoprotein <=> Crotonoyl-CoA + Reduced electron-transferring flavoprotein + CO2 (R02488, EC 1.3.8.6). Catalysed by glutaryl-CoA dehydrogenase: TTHA0789.
* trans-Cinnamate <=> cis-3-(3-Carboxyethenyl)-3,5-cyclohexadiene-1,2-diol. trans-Cinnamate + Oxygen + NADH + H+ <=> cis-3-(3-Carboxyethenyl)-3,5-cyclohexadiene-1,2-diol + NAD+ (R06783, EC 1.14.12.19). Catalysed by 3-phenylpropionate/trans-cinnamate dioxygenase ferredoxin component: TTHA1841.
* Acetate <=> Acetyl-CoA. ATP + Acetate + CoA <=> AMP + Diphosphate + Acetyl-CoA (R00235, EC 6.2.1.1). Catalysed by acetyl-CoA synthetase: TTHA1248, TTHA1249, TTHA1250, TTHA1285.
* 10-Formyltetrahydrofolate <=> 5,10-Methenyltetrahydrofolate. 5,10-Methenyltetrahydrofolate + H2O <=> 10-Formyltetrahydrofolate + H+ (R01655, EC 3.5.4.9). Catalysed by methylenetetrahydrofolate dehydrogenase (NADP+) / methenyltetrahydrofolate cyclohydrolase: TTHA1120.
* 5,10-Methenyltetrahydrofolate <=> 5,10-Methylenetetrahydrofolate. 5,10-Methylenetetrahydrofolate + NADP+ <=> 5,10-Methenyltetrahydrofolate + NADPH (R01220, EC 1.5.1.5). Catalysed by methylenetetrahydrofolate dehydrogenase (NADP+) / methenyltetrahydrofolate cyclohydrolase: TTHA1120.
* 5,10-Methylenetetrahydrofolate <=> 5-Methyltetrahydrofolate. 5-Methyltetrahydrofolate + NAD+ <=> 5,10-Methylenetetrahydrofolate + NADH + H+ (R07168, EC 1.5.1.54). Catalysed by methylenetetrahydrofolate reductase (NADH): TTHA0327.
* Cadaverine <=> 5-Aminopentanal. Cadaverine + 2-Oxoglutarate <=> 5-Aminopentanal + L-Glutamate (R12214, EC 2.6.1.82). Catalysed by putrescine aminotransferase: TTHA0909.
* (2R)-O-Phospho-3-sulfolactate <=> (2R)-3-Sulfolactate. (2R)-O-Phospho-3-sulfolactate + H2O <=> (2R)-3-Sulfolactate + Orthophosphate (R05789, EC 3.1.3.71). Catalysed by 2-phosphosulfolactate phosphatase: TTHA1438.
* (2R)-3-Sulfolactate <=> 3-Sulfopyruvate. (2R)-3-Sulfolactate + NAD+ <=> 3-Sulfopyruvate + NADH + H+ (R07136, EC 1.1.1.37). Catalysed by malate dehydrogenase: TTHA0536.
* D-Glyceraldehyde <=> D-Glycerate. D-Glyceraldehyde + H2O + Oxidized ferredoxin <=> D-Glycerate + H+ + Reduced ferredoxin (R08571, EC 1.2.7.5). Catalysed by aldehyde:ferredoxin oxidoreductase: TTHA0152, TTHA0380.
* L-Aspartate <=> 4-Phospho-L-aspartate. ATP + L-Aspartate <=> ADP + 4-Phospho-L-aspartate (R00480, EC 2.7.2.4). Catalysed by aspartate kinase: TTHA0534.
* 4-Phospho-L-aspartate <=> L-Aspartate 4-semialdehyde. L-Aspartate 4-semialdehyde + Orthophosphate + NADP+ <=> 4-Phospho-L-aspartate + NADPH + H+ (R02291, EC 1.2.1.11). Catalysed by aspartate-semialdehyde dehydrogenase: TTHA0545.
* D-Fructose 6-phosphate <=> D-Fructose 1,6-bisphosphate. ATP + D-Fructose 6-phosphate <=> ADP + D-Fructose 1,6-bisphosphate (R00756, EC 2.7.1.11). Catalysed by 6-phosphofructokinase 1: TTHA1962.
* Oxaloacetate <=> Phosphoenolpyruvate. ATP + Oxaloacetate <=> ADP + Phosphoenolpyruvate + CO2 (R00341, EC 4.1.1.49). Catalysed by phosphoenolpyruvate carboxykinase (ATP): TTHA0278.
* Thiosulfate <=> Sulfate. Thiosulfate + 5 H2O + 8 Ferricytochrome c <=> 2 Sulfate + 8 Ferrocytochrome c + 10 H+ (R10151). Catalysed by L-cysteine S-thiosulfotransferase: TTHA1415, TTHA1419; L-cysteine S-thiosulfotransferase: TTHA1416, TTHA1418; S-sulfosulfanyl-L-cysteine sulfohydrolase: TTHA1417; sulfane dehydrogenase subunit SoxC: TTHA1411; sulfur-oxidizing protein SoxY: TTHA1421; sulfur-oxidizing protein SoxZ: TTHA1420; S-disulfanyl-L-cysteine oxidoreductase SoxD: TTHA1410.
* (Z)-But-2-ene-1,2,3-tricarboxylate <=> (2S,3R)-3-Hydroxybutane-1,2,3-tricarboxylate. (2S,3R)-3-Hydroxybutane-1,2,3-tricarboxylate <=> (Z)-But-2-ene-1,2,3-tricarboxylate + H2O (R04425, EC 4.2.1.99). Catalysed by aconitate hydratase A / 2-methylisocitrate dehydratase: TTHA0726.
* Glycolate <=> Glyoxylate. Glycolate + Oxygen <=> Glyoxylate + Hydrogen peroxide (R00475, EC 1.1.3.15). Catalysed by glycolate dehydrogenase FAD-linked subunit: TTHA0505, TTHA0797; glycolate dehydrogenase FAD-binding subunit: TTHA0504; glycolate dehydrogenase iron-sulfur subunit: TTHA0503.
* Glycolate <=> Glyoxylate. Glycolate + Acceptor <=> Glyoxylate + Reduced acceptor (R00476, EC 1.1.99.14). Catalysed by glycolate dehydrogenase FAD-linked subunit: TTHA0505, TTHA0797; glycolate dehydrogenase FAD-binding subunit: TTHA0504; glycolate dehydrogenase iron-sulfur subunit: TTHA0503.
* Glycolate <=> Glyoxylate. Glycolate + NAD+ <=> Glyoxylate + NADH + H+ (R00717, EC 1.1.1.26). Catalysed by glyoxylate reductase: TTHA0786.
* (S)-Malate <=> Glyoxylate. (S)-Malate + CoA <=> Acetyl-CoA + H2O + Glyoxylate (R00472, EC 2.3.3.9). Catalysed by malate synthase: TTHA0506.
* Pyruvate <=> Phosphoenolpyruvate. ATP + Pyruvate <=> ADP + Phosphoenolpyruvate (R00200, EC 2.7.1.40). Catalysed by pyruvate kinase: TTHA0003.
* Pyruvate <=> Acetyl-CoA. Pyruvate + CoA + NAD+ <=> Acetyl-CoA + CO2 + NADH + H+ (R00209, EC 1.2.1.104). Catalysed by pyruvate dehydrogenase E1 component subunit alpha: TTHA0939; pyruvate dehydrogenase E1 component subunit beta: TTHA0938; pyruvate dehydrogenase E1 component: TTHA0185; dihydrolipoyl dehydrogenase: TTHA0233, TTHA0287; pyruvate dehydrogenase E2 component (dihydrolipoyllysine-residue acetyltransferase): TTHA0184.
* Succinate semialdehyde <=> Succinate. Succinate semialdehyde + NAD+ + H2O <=> Succinate + NADH + H+ (R00713, EC 1.2.1.16). Catalysed by succinate-semialdehyde dehydrogenase / glutarate-semialdehyde dehydrogenase: TTHA0996.
* Succinate semialdehyde <=> Succinate. Succinate semialdehyde + NADP+ + H2O <=> Succinate + NADPH + H+ (R00714, EC 1.2.1.16, 1.2.1.79). Catalysed by succinate-semialdehyde dehydrogenase / glutarate-semialdehyde dehydrogenase: TTHA0996.
* (S)-3-Hydroxybutanoyl-CoA <=> Acetoacetyl-CoA. (S)-3-Hydroxybutanoyl-CoA + NADP+ <=> Acetoacetyl-CoA + NADPH + H+ (R01976, EC 1.1.1.157). Catalysed by 3-hydroxybutyryl-CoA dehydrogenase: TTHA1262.
* L-Glutamate <=> L-Glutamine. 2 L-Glutamate + NADP+ <=> L-Glutamine + 2-Oxoglutarate + NADPH + H+ (R00114, EC 1.4.1.13). Catalysed by glutamate synthase (NADPH) large chain: TTHA1468.
* L-Glutamate <=> 2-Oxoglutarate. L-Glutamate + NAD+ + H2O <=> 2-Oxoglutarate + Ammonia + NADH + H+ (R00243, EC 1.4.1.3). Catalysed by glutamate dehydrogenase (NAD(P)+): TTHA1576, TTHA1577.
* 2-Oxoglutarate <=> Succinyl-CoA. 2-Oxoglutarate + CoA + NAD+ <=> Succinyl-CoA + CO2 + NADH + H+ (R08549, EC 1.2.1.105). Catalysed by 2-oxoglutarate dehydrogenase E1 component: TTHA0289; dihydrolipoyl dehydrogenase: TTHA0233, TTHA0287; 2-oxoglutarate dehydrogenase E2 component (dihydrolipoamide succinyltransferase): TTHA0288.
* 4-Aminobutanoate <=> Succinate semialdehyde. 4-Aminobutanoate + 2-Oxoglutarate <=> Succinate semialdehyde + L-Glutamate (R01648, EC 2.6.1.19). Catalysed by 4-aminobutyrate aminotransferase: TTHA0862.
* L-Glutamate <=> L-Glutamyl-tRNA(Glu). tRNA(Glu) + L-Glutamate + ATP <=> L-Glutamyl-tRNA(Glu) + Diphosphate + AMP (R05578, EC 6.1.1.17). Catalysed by glutamyl-tRNA synthetase: TTHA0438.
* L-Glutamyl-tRNA(Glu) <=> (S)-4-Amino-5-oxopentanoate. L-Glutamyl-tRNA(Glu) + NADPH + H+ <=> (S)-4-Amino-5-oxopentanoate + tRNA(Glu) + NADP+ (R04109, EC 1.2.1.70). Catalysed by glutamyl-tRNA reductase: TTHA1506.
* (S)-4-Amino-5-oxopentanoate <=> 5-Aminolevulinate. 5-Aminolevulinate <=> (S)-4-Amino-5-oxopentanoate (R02272, EC 5.4.3.8). Catalysed by glutamate-1-semialdehyde 2,1-aminomutase: TTHA0934.
* 5-Aminolevulinate <=> Porphobilinogen. 2 5-Aminolevulinate <=> Porphobilinogen + 2 H2O (R00036, EC 4.2.1.24). Catalysed by porphobilinogen synthase: TTHA1598.
* Porphobilinogen <=> Hydroxymethylbilane. 4 Porphobilinogen + H2O <=> Hydroxymethylbilane + 4 Ammonia (R00084, EC 2.5.1.61). Catalysed by hydroxymethylbilane synthase: TTHA0345.
* Hydroxymethylbilane <=> Uroporphyrinogen III. Hydroxymethylbilane <=> Uroporphyrinogen III + H2O (R03165, EC 4.2.1.75). Catalysed by uroporphyrinogen-III synthase: TTHA0671, TTHA1507.
* Uroporphyrinogen III <=> Precorrin 2. 2 S-Adenosyl-L-methionine + Uroporphyrinogen III <=> 2 S-Adenosyl-L-homocysteine + Precorrin 2 (R03194, EC 2.1.1.107). Catalysed by uroporphyrin-III C-methyltransferase: TTHA0667, TTHB060.
* Isocitrate <=> Glyoxylate. Isocitrate <=> Succinate + Glyoxylate (R00479, EC 4.1.3.1). Catalysed by isocitrate/methylisocitrate lyase: TTHA1836.
* 3-Phospho-D-glycerate <=> 3-Phosphonooxypyruvate. 3-Phospho-D-glycerate + NAD+ <=> 3-Phosphonooxypyruvate + NADH + H+ (R01513, EC 1.1.1.95). Catalysed by D-3-phosphoglycerate dehydrogenase / 2-oxoglutarate reductase: TTHA0952.
* Glycerone phosphate <=> Methylglyoxal. Glycerone phosphate <=> Methylglyoxal + Orthophosphate (R01016, EC 4.2.3.3). Catalysed by methylglyoxal synthase: TTHA1794.
* D-Ribose 5-phosphate <=> 5-Phospho-alpha-D-ribose 1-diphosphate. ATP + D-Ribose 5-phosphate <=> AMP + 5-Phospho-alpha-D-ribose 1-diphosphate (R01049, EC 2.7.6.1). Catalysed by ribose-phosphate pyrophosphokinase: TTHA1549, TTHA1637.
* Hydrogen sulfide + O-Acetyl-L-serine <=> Acetate + L-Cysteine. O-Acetyl-L-serine + Hydrogen sulfide <=> L-Cysteine + Acetate (R00897, EC 2.5.1.47). Catalysed by cysteine synthase: TTHA0347.
* L-Serine <=> 5,10-Methylenetetrahydromethanopterin. L-Serine + 5,6,7,8-Tetrahydromethanopterin <=> 5,10-Methylenetetrahydromethanopterin + Glycine + H2O (R09099, EC 2.1.2.1). Catalysed by glycine hydroxymethyltransferase: TTHA1524.
* 2-Phospho-D-glycerate <=> 3-Phospho-D-glycerate (R01518, EC 5.4.2.12). Catalysed by 2,3-bisphosphoglycerate-independent phosphoglycerate mutase: TTHA0116.
* alpha-D-Glucose 6-phosphate <=> beta-D-Fructose 6-phosphate (R02740, EC 5.3.1.9). Catalysed by glucose-6-phosphate isomerase: TTHA0277.
* 4-Hydroxybenzoate <=> Phenol. 4-Hydroxybenzoate <=> Phenol + CO2 (R01238, EC 4.1.1.61). Catalysed by flavin prenyltransferase: TTHA1917.
* 2,3-Dihydroxytoluene <=> 2-Hydroxy-6-keto-2,4-heptadienoate. 2,3-Dihydroxytoluene + Oxygen <=> 2-Hydroxy-6-keto-2,4-heptadienoate (R04089, EC 1.13.11.2). Catalysed by catechol 2,3-dioxygenase: TTHA0801.
* 2-Dehydro-3-deoxy-D-gluconate <=> (4S)-4,6-Dihydroxy-2,5-dioxohexanoate. 2-Dehydro-3-deoxy-D-gluconate + NAD+ <=> (4S)-4,6-Dihydroxy-2,5-dioxohexanoate + NADH + H+ (R01542, EC 1.1.1.127). Catalysed by 2-dehydro-3-deoxy-D-gluconate 5-dehydrogenase: TTHB080.
* L-Aspartate 4-semialdehyde <=> (2S,4S)-4-Hydroxy-2,3,4,5-tetrahydrodipicolinate. L-Aspartate 4-semialdehyde + Pyruvate <=> (2S,4S)-4-Hydroxy-2,3,4,5-tetrahydrodipicolinate + H2O (R10147, EC 4.3.3.7). Catalysed by 4-hydroxy-tetrahydrodipicolinate synthase: TTHA0957.
* 3-Hydroxypimeloyl-CoA <=> 3-Oxopimeloyl-CoA. 3-Hydroxypimeloyl-CoA + NAD+ <=> 3-Oxopimeloyl-CoA + NADH + H+ (R05305, EC 1.1.1.35). Catalysed by 3-hydroxyacyl-CoA dehydrogenase: TTHA0890.
* 3-Oxopimeloyl-CoA <=> Glutaryl-CoA. 3-Oxopimeloyl-CoA + CoA <=> Glutaryl-CoA + Acetyl-CoA (R05586, EC 2.3.1.16). Catalysed by acetyl-CoA acyltransferase: TTHA0690, TTHA0891.
* Ammonia <=> L-Glutamine. ATP + L-Glutamate + Ammonia <=> ADP + Orthophosphate + L-Glutamine (R00253, EC 6.3.1.2). Catalysed by glutamine synthetase: TTHA1329.
* 3'-Phosphoadenylyl sulfate <=> Adenylyl sulfate. 3'-Phosphoadenylyl sulfate + H2O <=> Adenylyl sulfate + Orthophosphate (R00508, EC 3.1.3.7). Catalysed by bifunctional oligoribonuclease and PAP phosphatase NrnA: TTHA0118.
* Sulfite <=> Sulfate. Sulfite + Oxygen + H2O <=> Sulfate + Hydrogen peroxide (R00533, EC 1.8.3.1). Catalysed by sulfite oxidase: TTHA1325.
* Hydrogen sulfide <=> Sulfur. Hydrogen sulfide + NAD+ <=> Sulfur + NADH + H+ (R10419, EC 1.8.1.18). Catalysed by CoA-dependent NAD(P)H sulfur oxidoreductase: TTHA1835.
* Hydrogen sulfide <=> Sulfur. Hydrogen sulfide + NADP+ <=> Sulfur + NADPH + H+ (R10438, EC 1.8.1.18). Catalysed by CoA-dependent NAD(P)H sulfur oxidoreductase: TTHA1835.
* Thiosulfate <=> Sulfite. Thiosulfate + Cyanide ion <=> Sulfite + Thiocyanate (R01931, EC 2.8.1.1). Catalysed by thiosulfate/3-mercaptopyruvate sulfurtransferase: TTHA1028, TTHA1622; thiosulfate sulfurtransferase: TTHA0839.
* D-Fructose 1-phosphate <=> Glycerone phosphate. D-Fructose 1-phosphate <=> Glycerone phosphate + D-Glyceraldehyde (R02568, EC 4.1.2.13). Catalysed by fructose 1,6-bisphosphate aldolase/phosphatase: TTHA0980; fructose-bisphosphate aldolase, class II: TTHA1773.
* beta-D-Glucose <=> beta-D-Glucose 6-phosphate. ATP + beta-D-Glucose <=> ADP + beta-D-Glucose 6-phosphate (R01600, EC 2.7.1.2). Catalysed by glucokinase: TTHA0299.
* alpha-D-Glucose <=> alpha-D-Glucose 6-phosphate. ATP + alpha-D-Glucose <=> ADP + alpha-D-Glucose 6-phosphate (R01786, EC 2.7.1.2). Catalysed by glucokinase: TTHA0299.
* D-Glucose 1-phosphate <=> alpha-D-Glucose 6-phosphate (R00959, EC 5.4.2.2). Catalysed by phosphoglucomutase: TTHA0353.
* Butanal <=> Butanoyl-CoA. Butanal + CoA + NAD+ <=> Butanoyl-CoA + NADH + H+ (R01172, EC 1.2.1.10). Catalysed by acetaldehyde dehydrogenase: TTHB247.
* Butanoyl-CoA <=> Crotonoyl-CoA. Butanoyl-CoA + FAD <=> FADH2 + Crotonoyl-CoA (R01175, EC 1.3.8.1). Catalysed by butyryl-CoA dehydrogenase: TTHB022.
* Benzoyl phosphate <=> Benzoate. Benzoyl phosphate + H2O <=> Benzoate + Orthophosphate (R01421, EC 3.6.1.7). Catalysed by acylphosphatase: TTHA0567.
* L-Homoserine <=> O-Phospho-L-homoserine. ATP + L-Homoserine <=> ADP + O-Phospho-L-homoserine (R01771, EC 2.7.1.39). Catalysed by homoserine kinase: TTHA1394.
* O-Phospho-L-homoserine <=> L-Threonine. O-Phospho-L-homoserine + H2O <=> L-Threonine + Orthophosphate (R01466, EC 4.2.3.1). Catalysed by threonine synthase: TTHA0491.
* L-Threonine <=> Glycine. L-Threonine <=> Glycine + Acetaldehyde (R00751, EC 4.1.2.48). Catalysed by threonine aldolase: TTHA0753.
* L-Homoserine <=> L-Aspartate 4-semialdehyde. L-Homoserine + NAD+ <=> L-Aspartate 4-semialdehyde + NADH + H+ (R01773, EC 1.1.1.3). Catalysed by homoserine dehydrogenase: TTHA0489.
* L-Homoserine <=> L-Aspartate 4-semialdehyde. L-Homoserine + NADP+ <=> L-Aspartate 4-semialdehyde + NADPH + H+ (R01775, EC 1.1.1.3). Catalysed by homoserine dehydrogenase: TTHA0489.
* L-Homoserine <=> O-Succinyl-L-homoserine. Succinyl-CoA + L-Homoserine <=> CoA + O-Succinyl-L-homoserine (R01777, EC 2.3.1.46). Catalysed by homoserine O-acetyltransferase/O-succinyltransferase: TTHA0759.
* (S)-Lactate <=> Pyruvate. (S)-Lactate + NAD+ <=> Pyruvate + NADH + H+ (R00703, EC 1.1.1.27). Catalysed by L-lactate dehydrogenase: TTHA1113.
* 4-Hydroxyphenylacetate <=> 3,4-Dihydroxyphenylacetate. 4-Hydroxyphenylacetate + Oxygen + NADH + H+ <=> 3,4-Dihydroxyphenylacetate + NAD+ + H2O (R02698, EC 1.14.14.9). Catalysed by 4-hydroxyphenylacetate 3-monooxygenase: TTHA0960, TTHB249; flavin reductase (NADH): TTHA0961.
* L-Fuculose 1-phosphate <=> (S)-Lactaldehyde + Glycerone phosphate. L-Fuculose 1-phosphate <=> Glycerone phosphate + (S)-Lactaldehyde (R02262, EC 4.1.2.17). Catalysed by L-fuculose-phosphate aldolase: TTHA1811.
* 2-Carboxy-2,5-dihydro-5-oxofuran-2-acetate <=> 2-Oxo-2,3-dihydrofuran-5-acetate. 2-Carboxy-2,5-dihydro-5-oxofuran-2-acetate <=> 2-Oxo-2,3-dihydrofuran-5-acetate + CO2 (R03470, EC 4.1.1.44). Catalysed by 4-carboxymuconolactone decarboxylase: TTHA1508.
* 3-Hydroxy-3-(4-methylpent-3-en-1-yl)glutaryl-CoA <=> 7-Methyl-3-oxo-6-octenoyl-CoA. 3-Hydroxy-3-(4-methylpent-3-en-1-yl)glutaryl-CoA <=> 7-Methyl-3-oxo-6-octenoyl-CoA + Acetate (R08090, EC 4.1.3.4). Catalysed by hydroxymethylglutaryl-CoA lyase: TTHA1526.
* 7-Methyl-3-oxo-6-octenoyl-CoA <=> 5-Methylhex-4-enoyl-CoA + Acetyl-CoA. 7-Methyl-3-oxo-6-octenoyl-CoA + CoA <=> 5-Methylhex-4-enoyl-CoA + Acetyl-CoA (R08091, EC 2.3.1.16). Catalysed by acetyl-CoA acyltransferase: TTHA0690, TTHA0891.
* 5-Methyl-3-oxo-4-hexenoyl-CoA <=> 3-Methylcrotonyl-CoA. 5-Methyl-3-oxo-4-hexenoyl-CoA + CoA <=> 3-Methylcrotonyl-CoA + Acetyl-CoA (R08095, EC 2.3.1.16). Catalysed by acetyl-CoA acyltransferase: TTHA0690, TTHA0891.
* N-Succinyl-LL-2,6-diaminoheptanedioate <=> N-Succinyl-2-L-amino-6-oxoheptanedioate. N-Succinyl-LL-2,6-diaminoheptanedioate + 2-Oxoglutarate <=> N-Succinyl-2-L-amino-6-oxoheptanedioate + L-Glutamate (R04475, EC 2.6.1.17). Catalysed by N-succinyldiaminopimelate aminotransferase: TTHA0940.
* 3-Sulfocatechol <=> 2-Hydroxymuconate. 3-Sulfocatechol + Oxygen + H2O <=> 2-Hydroxymuconate + Sulfite (R07795, EC 1.13.11.2). Catalysed by catechol 2,3-dioxygenase: TTHA0801.
* 3-Vinylcatechol <=> 2-Hydroxy-6-oxoocta-2,4,7-trienoate. 3-Vinylcatechol + Oxygen <=> 2-Hydroxy-6-oxoocta-2,4,7-trienoate (R05404, EC 1.13.11.2). Catalysed by catechol 2,3-dioxygenase: TTHA0801.
* 2-Hydroxy-6-oxoocta-2,4,7-trienoate <=> 2-Hydroxy-2,4-pentadienoate + Acrylic acid. 2-Hydroxy-6-oxoocta-2,4,7-trienoate + H2O <=> 2-Hydroxy-2,4-pentadienoate + Acrylic acid (R05362, EC 3.7.1.9). Catalysed by 2-hydroxymuconate-semialdehyde hydrolase: TTHB237.
* Benzoylacetyl-CoA <=> Benzoyl-CoA. Benzoylacetyl-CoA + CoA <=> Benzoyl-CoA + Acetyl-CoA (R05506, EC 2.3.1.16). Catalysed by acetyl-CoA acyltransferase: TTHA0690, TTHA0891.
* Phenylpropanoate <=> cis-3-(Carboxy-ethyl)-3,5-cyclo-hexadiene-1,2-diol. Phenylpropanoate + Oxygen + NADH + H+ <=> cis-3-(Carboxy-ethyl)-3,5-cyclo-hexadiene-1,2-diol + NAD+ (R06782, EC 1.14.12.19). Catalysed by 3-phenylpropionate/trans-cinnamate dioxygenase ferredoxin component: TTHA1841.
* 4-Chlorocatechol <=> 5-Chloro-2-hydroxymuconic semialdehyde. 4-Chlorocatechol + Oxygen <=> 5-Chloro-2-hydroxymuconic semialdehyde (R05406, EC 1.13.11.2). Catalysed by catechol 2,3-dioxygenase: TTHA0801.
* 2-Dehydro-3-deoxy-L-fuconate <=> 2,4-Diketo-3-deoxy-L-fuconate. 2-Dehydro-3-deoxy-L-fuconate + NAD+ <=> 2,4-Diketo-3-deoxy-L-fuconate + NADH + H+ (R10690, EC 1.1.1.434). Catalysed by 2-dehydro-3-deoxy-L-fuconate 4-dehydrogenase: TTHB077.
* 3,24-Dioxocholest-4-en-26-oyl-CoA <=> 3-Oxochol-4-en-24-oyl-CoA. 3,24-Dioxocholest-4-en-26-oyl-CoA + CoA <=> 3-Oxochol-4-en-24-oyl-CoA + Propanoyl-CoA (R13467, EC 2.3.1.16). Catalysed by acetyl-CoA acyltransferase: TTHA0690, TTHA0891.
* 3,22-Dioxochol-4-en-24-oyl-CoA <=> 3-Oxopregnene-20-carboxyl-CoA. 3,22-Dioxochol-4-en-24-oyl-CoA + CoA <=> 3-Oxopregnene-20-carboxyl-CoA + Acetyl-CoA (R13471, EC 2.3.1.16). Catalysed by acetyl-CoA acyltransferase: TTHA0690, TTHA0891.
* 3-[(3aS,4S,5R,7aS)-5-Hydroxy-7a-methyl-1-oxooctahydro-1H-inden-4-yl]-3-oxopropanoyl-CoA <=> (3aS,4S,5R,7aS)-5-Hydroxy-7a-methyl-1-oxooctahydro-1H-indene-4-carboxyl-CoA + Acetyl-CoA. 3-[(3aS,4S,5R,7aS)-5-Hydroxy-7a-methyl-1-oxooctahydro-1H-inden-4-yl]-3-oxopropanoyl-CoA + CoA <=> (3aS,4S,5R,7aS)-5-Hydroxy-7a-methyl-1-oxooctahydro-1H-indene-4-carboxyl-CoA + Acetyl-CoA (R13479, EC 2.3.1.16). Catalysed by acetyl-CoA acyltransferase: TTHA0690, TTHA0891.
* 9-Carboxy-6-methyl-3,7-dioxononanoyl-CoA <=> 7-Carboxy-4-methyl-5-oxoheptanoyl-CoA. 9-Carboxy-6-methyl-3,7-dioxononanoyl-CoA + CoA <=> 7-Carboxy-4-methyl-5-oxoheptanoyl-CoA + Acetyl-CoA (R13483, EC 2.3.1.16). Catalysed by acetyl-CoA acyltransferase: TTHA0690, TTHA0891.

## Modules complete in this genome
* Pentose phosphate pathway, non-oxidative phase, fructose-6P => ribose-5P (M00007)
* Sulfur oxidation, SOX system, thiosulfate => sulfate (M00595)
* Catechol meta-cleavage, catechol => acetyl-CoA / 4-methylcatechol => propanoyl-CoA (M00569)
* CAM (Crassulacean acid metabolism), dark (M00168)
* Sulfur reduction, sulfur => sulfide (M00986)
